Cofactor and Prosthetic Group Metabolism in Escherichia coli (genome 562.61465)
Subsystem of BiGGr 562_61465, a genome-scale metabolic model of Escherichia coli (genome 562.61465). It holds 5 reactions and 7 genes.
The model file names no subsystems; reactions are grouped by the subsystem or pathway that their identifiers have in BiGG, VMH, KEGG or MetaCyc, so a group may be only a fragment of its pathway.

reaction | equation | compartment | EC | gene rule | PMID
RBFSa_1: riboflavin synthase | 5-amino-6-(D-ribitylamino)uracil + (2S)-2-hydroxy-3-oxobutyl phosphate(2-) => 6,7-dimethyl-8-(1-D-ribityl)lumazine + 2 water + hydrogenphosphate | cytosol | - | HJDMNIBI_00902 | -
PYDXK_1: pyridoxal kinase | ATP(4-) + pyridoxal => ADP(3-) + hydron + pyridoxal 5'-phosphate(2-) | cytosol | - | HJDMNIBI_03120 or HJDMNIBI_02305 | -
SPODM_1: superoxide dismutase | 2 hydron + 2 superoxide => hydrogen peroxide + dioxygen | cytosol | - | HJDMNIBI_04640 or HJDMNIBI_02325 | -
HETZK_1: hydroxyethylthiazole kinase | 5-(2-hydroxyethyl)-4-methylthiazole + ATP(4-) => 4-methyl-5-(2-phosphonatooxyethyl)thiazole(2-) + ADP(3-) + hydron | cytosol | - | HJDMNIBI_02811 | -
PPNCL2_1: phosphopantothenate-cysteine ligase | (R)-4'-phosphonatopantothenate(3-) + CTP(4-) + L-cysteine zwitterion => N-[(R)-4-phosphonatopantothenoyl]-L-cysteinate(3-) + cytidine 5'-monophosphate(2-) + hydron + diphosphate(3-) | cytosol | - | HJDMNIBI_04365 | -